Transport in an organism or community that the file does not name (part 2 of 2)
Subsystem of Y5 (cnapy-org/metabolic-pathway-maps), a genome-scale metabolic model of an organism or community that the file does not name. It holds 560 reactions.
The model file names no subsystems; reactions are grouped by the subsystem or pathway that their identifiers have in BiGG, VMH, KEGG or MetaCyc, so a group may be only a fragment of its pathway.

288. dolichol phosphate transport
   dolichyl phosphate [cytoplasm] + H+ [cytoplasm] <=> dolichyl phosphate [endoplasmic reticulum] + H+ [endoplasmic reticulum]

289. nicotinate transport
   nicotinate [extracellular] <=> nicotinate [cytoplasm]

290. NAD transport
   deamido-NAD(+) [cytoplasm] + NAD [cytoplasm] <=> deamido-NAD(+) [mitochondrion] + NAD [mitochondrion]

291. oxaloacetate transport
   H+ [cytoplasm] + oxaloacetate(2-) [cytoplasm] <=> H+ [mitochondrion] + oxaloacetate(2-) [mitochondrion]

292. orntithine transport
   H+ [extracellular] + ornithine [extracellular] <=> H+ [cytoplasm] + ornithine [cytoplasm]

293. ornithine transport
   H+ [cytoplasm] + ornithine [mitochondrion] <=> H+ [mitochondrion] + ornithine [cytoplasm]

294. sn-glycerol 3-phosphate transport
   glycerol 3-phosphate [cytoplasm] <=> glycerol 3-phosphate [endoplasmic reticulum]

295. ribose transporter
   D-ribose [extracellular] + H+ [extracellular] => D-ribose [cytoplasm] + H+ [cytoplasm]

296. riboflavin transport
   H+ [extracellular] + riboflavin [extracellular] => H+ [cytoplasm] + riboflavin [cytoplasm]

297. riboflavin transport
   riboflavin [cytoplasm] => riboflavin [mitochondrion]

298. S-adenosyl-L-homocysteine transport
   S-adenosyl-L-homocysteine [cytoplasm] <=> S-adenosyl-L-homocysteine [mitochondrion]

299. GDP transport
   GDP [Golgi] + H+ [cytoplasm] <=> GDP [cytoplasm] + H+ [Golgi]

300. glucose 6-phosphate transport
   D-glucose 6-phosphate [cytoplasm] <=> D-glucose 6-phosphate [endoplasmic reticulum]

301. glycerol-3-phosphate shuttle
   glycerol 3-phosphate [cytoplasm] => glycerol 3-phosphate [mitochondrion]

302. OSH1 endoplasmic reticulum to cytoplasm
   oxysterol [endoplasmic reticulum] <=> SWH1:oxysterol [cytoplasm]

303. diphosphate transport
   diphosphate [cytoplasm] <=> diphosphate [peroxisome]

304. dihydroxyacetone phosphate transport
   dihydroxyacetone phosphate [mitochondrion] => dihydroxyacetone phosphate [cytoplasm]

305. L-homocysteine transport
   H+ [cytoplasm] + L-homocysteine [cytoplasm] <=> H+ [peroxisome] + L-homocysteine [peroxisome]

306. M(IP)2C transport
   inositol phosphomannosylinositol phosphoceramide C (C26) [Golgi] <=> inositol phosphomannosylinositol phosphoceramide C (C26) [endoplasmic reticulum]

307. sodium proton antiporter
   H+ [extracellular] + sodium [cytoplasm] <=> H+ [cytoplasm] + sodium [extracellular]

308. ADP/ATP transporter
   ADP [peroxisome] + ATP [cytoplasm] + H+ [peroxisome] => ADP [cytoplasm] + ATP [peroxisome] + H+ [cytoplasm]

309. 1-phosphatidyl-1D-myo-inositol 4-phosphate transport
   1-phosphatidyl-1D-myo-inositol 4-phosphate [cytoplasm] <=> 1-phosphatidyl-1D-myo-inositol 4-phosphate [nucleus]

310. biotin uptake
   biotin [extracellular] + H+ [extracellular] => biotin [cytoplasm] + H+ [cytoplasm]

311. acetaldehyde transport
   acetaldehyde [extracellular] <=> acetaldehyde [cytoplasm]

312. acetaldehyde transport
   acetaldehyde [mitochondrion] <=> acetaldehyde [cytoplasm]

313. 4-aminobutyrate transport
   gamma-aminobutyrate [extracellular] + H+ [extracellular] => gamma-aminobutyrate [cytoplasm] + H+ [cytoplasm]

314. 4-aminobutyrate transport
   gamma-aminobutyrate [cytoplasm] <=> gamma-aminobutyrate [mitochondrion]

315. 3-hexaprenyl-4,5-dihydroxybenzoate transport
   3-hexaprenyl-4,5-dihydroxybenzoic acid [cytoplasm] <=> 3-hexaprenyl-4,5-dihydroxybenzoic acid [mitochondrion]

316. 5-formyltetrahydrofolic acid transport
   5-formyltetrahydrofolic acid [extracellular] <=> 5-formyltetrahydrofolic acid [cytoplasm]

317. 5-aminolevulinate transport
   5-aminolevulinate [extracellular] + H+ [extracellular] => 5-aminolevulinate [cytoplasm] + H+ [cytoplasm]

318. 5-aminolevulinate transport
   5-aminolevulinate [cytoplasm] <=> 5-aminolevulinate [mitochondrion]

319. acetate transport
   acetate [extracellular] + H+ [extracellular] <=> acetate [cytoplasm] + H+ [cytoplasm]

320. acetate transport
   acetate [extracellular] <=> acetate [cytoplasm]

321. acetate transport
   acetate [cytoplasm] <=> acetate [mitochondrion]

322. acetate transport
   acetate [cytoplasm] <=> acetate [nucleus]

323. 8-Amino-7-oxononanoate transport
   8-amino-7-oxononanoate [extracellular] + H+ [extracellular] <=> 8-amino-7-oxononanoate [cytoplasm] + H+ [cytoplasm]

324. acetic ester transport
   ethyl acetate [cytoplasm] => ethyl acetate [extracellular]

325. adenosine transport
   adenosine [extracellular] + H+ [extracellular] => adenosine [cytoplasm] + H+ [cytoplasm]

326. adenine transport
   adenine [extracellular] + H+ [extracellular] => adenine [cytoplasm] + H+ [cytoplasm]

327. adenine transport
   adenine [cytoplasm] <=> adenine [mitochondrion]

328. acetylcarnitine transport
   O-acetylcarnitine [peroxisome] => O-acetylcarnitine [cytoplasm]

329. V-ATPase, Golgi
   ATP [Golgi] + 2 H+ [Golgi] + H2O [Golgi] => ADP [Golgi] + 3 H+ [cytoplasm] + phosphate [Golgi]

330. V-ATPase, vacuole
   ATP [vacuole] + 2 H+ [vacuole] + H2O [vacuole] => ADP [vacuole] + 3 H+ [cytoplasm] + phosphate [vacuole]

331. deoxyuridine transport
   2'-deoxyuridine [extracellular] + H+ [extracellular] => 2'-deoxyuridine [cytoplasm] + H+ [cytoplasm]

332. dihydrofolate transport
   dihydrofolic acid [cytoplasm] <=> dihydrofolic acid [mitochondrion]

333. diglyceride transport
   diglyceride [Golgi] <=> diglyceride [cytoplasm]

334. diglyceride transport
   diglyceride [cytoplasm] <=> diglyceride [lipid particle]

335. phosphatidyl glycerol phospholipase C
   H2O [cytoplasm] + phosphatidylglycerol [lipid particle] <=> diglyceride [lipid particle] + glycerol 3-phosphate [lipid particle]

336. diglyceride transport
   diglyceride [cytoplasm] <=> diglyceride [nucleus]

337. dihydropteroate transport
   7,8-dihydropteroate [cytoplasm] <=> 7,8-dihydropteroate [mitochondrion]

338. S-adenosyl-L-methionine transport
   H+ [extracellular] + S-adenosyl-L-methionine [extracellular] => H+ [cytoplasm] + S-adenosyl-L-methionine [cytoplasm]

339. S-adenosyl-L-methionine transport
   S-adenosyl-L-methionine [cytoplasm] <=> S-adenosyl-L-methionine [mitochondrion]

340. pyruvate transport
   H+ [extracellular] + pyruvate [extracellular] => H+ [cytoplasm] + pyruvate [cytoplasm]

341. pyruvate transport
   H+ [cytoplasm] + pyruvate [cytoplasm] <=> H+ [mitochondrion] + pyruvate [mitochondrion]

342. D-lactate/pyruvate antiport
   (R)-lactate [cytoplasm] + pyruvate [mitochondrion] <=> (R)-lactate [mitochondrion] + pyruvate [cytoplasm]

343. D-lactate transport
   (R)-lactate [cytoplasm] + H+ [cytoplasm] <=> (R)-lactate [mitochondrion] + H+ [mitochondrion]

344. pyruvate transport
   H+ [cytoplasm] + pyruvate [cytoplasm] <=> H+ [peroxisome] + pyruvate [peroxisome]

345. S-methylmethionine permease
   H+ [extracellular] + S-methyl-L-methionine [extracellular] => H+ [cytoplasm] + S-methyl-L-methionine [cytoplasm]

346. M(IP)2C transport
   inositol phosphomannosylinositol phosphoceramide B' (C26) [Golgi] <=> inositol phosphomannosylinositol phosphoceramide B' (C26) [endoplasmic reticulum]

347. M(IP)2C transport
   inositol phosphomannosylinositol phosphoceramide A (C26) [Golgi] <=> inositol phosphomannosylinositol phosphoceramide A (C26) [endoplasmic reticulum]

348. M(IP)2C transport
   inositol phosphomannosylinositol phosphoceramide D (C24) [Golgi] <=> inositol phosphomannosylinositol phosphoceramide D (C24) [endoplasmic reticulum]

349. M(IP)2C transport
   inositol phosphomannosylinositol phosphoceramide D (C26) [Golgi] <=> inositol phosphomannosylinositol phosphoceramide D (C26) [endoplasmic reticulum]

350. L-erythro-4-hydroxyglutamate transport
   erythro-4-hydroxy-L-glutamic acid [cytoplasm] <=> erythro-4-hydroxy-L-glutamic acid [mitochondrion]

351. L-erythro-4-hydroxyglutamate transport
   erythro-4-hydroxy-L-glutamic acid [cytoplasm] <=> erythro-4-hydroxy-L-glutamic acid [peroxisome]

352. acetyl-CoA transport
   acetyl-CoA [cytoplasm] <=> acetyl-CoA [nucleus]

353. xylitol transport
   xylitol [extracellular] <=> xylitol [cytoplasm]

354. xanthine transport
   9H-xanthine [extracellular] <=> 9H-xanthine [cytoplasm]

355. xanthosine transport
   H+ [extracellular] + xanthosine [extracellular] => H+ [cytoplasm] + xanthosine [cytoplasm]

356. NAD transport
   NAD [nucleus] <=> NAD [cytoplasm]

357. NAD transport
   NAD [cytoplasm] <=> NAD [endoplasmic reticulum]

358. glyoxylate transport
   glyoxylate [cytoplasm] <=> glyoxylate [peroxisome]

359. glyoxylate transport
   glyoxylate [cytoplasm] <=> glyoxylate [extracellular]

360. glycoaldehyde transport
   glycolaldehyde [extracellular] <=> glycolaldehyde [cytoplasm]

361. glycoaldehyde transport
   glycolaldehyde [cytoplasm] <=> glycolaldehyde [mitochondrion]

362. L-cystine transport
   H+ [extracellular] + L-cysteine [extracellular] <=> H+ [cytoplasm] + L-cysteine [cytoplasm]

363. NADH transport
   NADH [cytoplasm] <=> NADH [endoplasmic reticulum]

364. ergosta-5,6,22,24,(28)-tetraen-3beta-ol transport
   ergosta-5,7,22,24(28)-tetraen-3beta-ol [cytoplasm] <=> ergosta-5,7,22,24(28)-tetraen-3beta-ol [endoplasmic reticulum]

365. 1-phosphatidyl-1D-myo-inositol transport
   1-phosphatidyl-1D-myo-inositol [mitochondrion] <=> 1-phosphatidyl-1D-myo-inositol [cytoplasm]

366. 1-phosphatidyl-1D-myo-inositol transport
   1-phosphatidyl-1D-myo-inositol [Golgi] <=> 1-phosphatidyl-1D-myo-inositol [cytoplasm]

367. 1-phosphatidyl-1D-myo-inositol transport
   1-phosphatidyl-1D-myo-inositol [cytoplasm] <=> 1-phosphatidyl-1D-myo-inositol [nucleus]

368. dUDP diffusion
   dUDP [cytoplasm] <=> dUDP [nucleus]

369. thymine transport
   H+ [extracellular] + thymine [cytoplasm] <=> H+ [cytoplasm] + thymine [extracellular]

370. trans-4-hydroxy-L-proline transport
   trans-4-hydroxy-L-proline [cytoplasm] <=> trans-4-hydroxy-L-proline [mitochondrion]

371. trehalose transporter
   H+ [extracellular] + trehalose [extracellular] => H+ [cytoplasm] + trehalose [cytoplasm]

372. trehalose vacuolar transport
   H+ [cytoplasm] + trehalose [cytoplasm] <=> H+ [vacuole] + trehalose [vacuole]

373. melibiose transport
   H+ [extracellular] + melibiose [extracellular] => H+ [cytoplasm] + melibiose [cytoplasm]

374. fatty acid transport via ABC system
   ATP [peroxisome] + H2O [peroxisome] + myristoyl-CoA [cytoplasm] => ADP [peroxisome] + H+ [peroxisome] + myristoyl-CoA [peroxisome] + phosphate [peroxisome]

375. MIPC transport
   mannosylinositol phosphorylceramide A (C24) [Golgi] <=> mannosylinositol phosphorylceramide A (C24) [endoplasmic reticulum]

376. pentaprenyl diphosphate transport
   pentaprenyl diphosphate [cytoplasm] <=> pentaprenyl diphosphate [mitochondrion]

377. phosphatidylinositol synthase
   CDP-diacylglycerol [cell envelope] + myo-inositol [cell envelope] => 1-phosphatidyl-1D-myo-inositol [cell envelope] + CMP [cytoplasm] + 2 H+ [cell envelope]

378. polyphosphatidylinositol phosphatase
   1-phosphatidyl-1D-myo-inositol 3-phosphate [cell envelope] + H2O [cytoplasm] <=> 1-phosphatidyl-1D-myo-inositol [cell envelope] + 2 H+ [cell envelope] + phosphate [cytoplasm]

379. polyphosphatidylinositol phosphatase
   1-phosphatidyl-1D-myo-inositol 4-phosphate [cell envelope] + H2O [cytoplasm] <=> 1-phosphatidyl-1D-myo-inositol [cell envelope] + 2 H+ [cell envelope] + phosphate [cytoplasm]

380. phosphatidylinositol 4-kinase
   1-phosphatidyl-1D-myo-inositol [cell envelope] + ATP [cytoplasm] => 1-phosphatidyl-1D-myo-inositol 4-phosphate [cell envelope] + ADP [cytoplasm]

381. phosphatidylinositol-4-phosphate 5-kinase
   1-phosphatidyl-1D-myo-inositol 4-phosphate [cell envelope] + ATP [cytoplasm] => 1-phosphatidyl-1D-myo-inositol 4,5-bisphosphate [cell envelope] + ADP [cytoplasm]

382. phosphatidylinositol 4,5-bisphosphate 5-phosphatase
   1-phosphatidyl-1D-myo-inositol 4,5-bisphosphate [cell envelope] + H2O [cytoplasm] <=> 1-phosphatidyl-1D-myo-inositol 4-phosphate [cell envelope] + 2 H+ [cell envelope] + phosphate [cytoplasm]

383. type II phosphatidylinositol 4-kinase
   ATP [cytoplasm] + phosphatidylinositol [cell envelope] <=> 1-phosphatidyl-1D-myo-inositol 4-phosphate [cell envelope] + ADP [cytoplasm]

384. fatty acid transport via ABC system
   ATP [peroxisome] + H2O [peroxisome] + tetradecenoyl-CoA [cytoplasm] => ADP [peroxisome] + H+ [peroxisome] + phosphate [peroxisome] + tetradecenoyl-CoA [peroxisome]

385. D-xylose transport
   D-xylose [extracellular] <=> D-xylose [cytoplasm]

386. octadecanoate (n-C18:0) transport
   stearate [extracellular] => stearate [cytoplasm]

387. octadecanoate (n-C18:0) transport
   stearate [cytoplasm] => stearate [peroxisome]

388. D-mannose transport
   D-mannose [extracellular] + H+ [extracellular] => D-mannose [cytoplasm] + H+ [cytoplasm]

389. O2 transport
   oxygen [cytoplasm] <=> oxygen [peroxisome]

390. D-fructose transport
   D-fructose [extracellular] + H+ [extracellular] => D-fructose [cytoplasm] + H+ [cytoplasm]

391. D-galactose transport
   D-galactose [extracellular] + H+ [extracellular] => D-galactose [cytoplasm] + H+ [cytoplasm]

392. D-lactate transport
   (R)-lactate [extracellular] + H+ [extracellular] <=> (R)-lactate [cytoplasm] + H+ [cytoplasm]

393. (R)-lactate:ferricytochrome-c 2-oxidoreductase
   (R)-lactate [cytoplasm] + 2 ferricytochrome c [mitochondrion] => 2 ferrocytochrome c [mitochondrion] + pyruvate [cytoplasm]

394. ferrocytochrome-c:oxygen oxidoreductase
   4 ferrocytochrome c [mitochondrion] + 2 H+ [mitochondrion] + oxygen [mitochondrion] => 4 ferricytochrome c [mitochondrion] + 2 H+ [cytoplasm] + 2 H2O [mitochondrion]

395. ferrocytochrome-c:oxygen oxidoreductase
   2 ferricytochrome c [mitochondrion] + 1.5 H+ [mitochondrion] + ubiquinol-6 [mitochondrion] => 2 ferrocytochrome c [mitochondrion] + 1.5 H+ [cytoplasm] + ubiquinone-6 [mitochondrion]

396. (S)-lactate:ferricytochrome-c 2-oxidoreductase
   (S)-lactate [cytoplasm] + 2 ferricytochrome c [mitochondrion] => 2 ferrocytochrome c [mitochondrion] + pyruvate [cytoplasm]

397. CTP transport
   CMP [mitochondrion] + CTP [cytoplasm] + H+ [cytoplasm] => CMP [cytoplasm] + CTP [mitochondrion] + H+ [mitochondrion]

398. CTP/CMP antiport
   CMP [mitochondrion] + CTP [cytoplasm] + 2 H+ [cytoplasm] => CMP [cytoplasm] + CTP [mitochondrion] + 2 H+ [mitochondrion]

399. ATP transport
   ATP [cytoplasm] <=> ATP [peroxisome]

400. cytosine transport
   cytosine [extracellular] + H+ [extracellular] => cytosine [cytoplasm] + H+ [cytoplasm]

401. NAD transport
   dAMP [cytoplasm] + NAD [cytoplasm] <=> dAMP [mitochondrion] + NAD [mitochondrion]

402. deoxyadenosine transport
   2'-deoxyadenosine [extracellular] + H+ [extracellular] => 2'-deoxyadenosine [cytoplasm] + H+ [cytoplasm]

403. 2-methylbutyl transport
   2-methylbutyl acetate [cytoplasm] => 2-methylbutyl acetate [extracellular]

404. 4-hydroxybenzoate transport
   4-hydroxybenzoate [cytoplasm] <=> 4-hydroxybenzoate [mitochondrion]

405. deamino-NAD+ diffusion
   deamido-NAD(+) [cytoplasm] <=> deamido-NAD(+) [nucleus]

406. dCDP transport
   dCDP [cytoplasm] <=> dCDP [nucleus]

407. dADP transport
   dADP [cytoplasm] <=> dADP [nucleus]

408. 4-hydroxy-2-oxoglutarate transport
   4-hydroxy-2-oxoglutarate(2-) [cytoplasm] <=> 4-hydroxy-2-oxoglutarate(2-) [peroxisome]

409. oxaloacetate transport
   oxaloacetate(2-) [cytoplasm] <=> oxaloacetate(2-) [extracellular]

410. spermine transport
   H+ [cytoplasm] + spermine [extracellular] <=> H+ [extracellular] + spermine [cytoplasm]

411. spermine transport
   H+ [vacuole] + spermine [cytoplasm] <=> H+ [cytoplasm] + spermine [vacuole]

412. sulfite transport
   sulphite [cytoplasm] => sulphite [extracellular]

413. formate transport
   formate [mitochondrion] => formate [cytoplasm]

414. formate  dehydrogenase, cytosolic/mitochondrial
   formate [cytoplasm] + H+ [cytoplasm] + ubiquinone-6 [mitochondrion] => CO2 [cytoplasm] + ubiquinol-6 [mitochondrion]

415. formate transport
   formate [extracellular] <=> formate [cytoplasm]

416. thymidine transport
   H+ [extracellular] + thymidine [extracellular] => H+ [cytoplasm] + thymidine [cytoplasm]

417. ADPribose diffusion
   ADP-ribose [cytoplasm] <=> ADP-ribose [nucleus]

418. fatty acid transport
   cerotate [cytoplasm] => cerotate [peroxisome]

419. MIPC transport
   mannosylinositol phosphorylceramide C (C26) [Golgi] <=> mannosylinositol phosphorylceramide C (C26) [endoplasmic reticulum]

420. MIPC transport
   mannosylinositol phosphorylceramide B' (C26) [Golgi] <=> mannosylinositol phosphorylceramide B' (C26) [endoplasmic reticulum]

421. isobutyl alcohol transport
   isobutanol [cytoplasm] <=> isobutanol [extracellular]

422. isobutyl alcohol transport
   isobutanol [cytoplasm] <=> isobutanol [mitochondrion]

423. MIPC transport
   mannosylinositol phosphorylceramide D (C24) [Golgi] <=> mannosylinositol phosphorylceramide D (C24) [endoplasmic reticulum]

424. MIPC transport
   mannosylinositol phosphorylceramide C (C24) [Golgi] <=> mannosylinositol phosphorylceramide C (C24) [endoplasmic reticulum]

425. MIPC transport
   mannosylinositol phosphorylceramide B (C26) [Golgi] <=> mannosylinositol phosphorylceramide B (C26) [endoplasmic reticulum]

426. MIPC transport
   mannosylinositol phosphorylceramide A (C26) [Golgi] <=> mannosylinositol phosphorylceramide A (C26) [endoplasmic reticulum]

427. isoamyl alcohol transport
   isoamylol [cytoplasm] <=> isoamylol [extracellular]

428. IPC transport
   inositol-P-ceramide D (C26) [Golgi] <=> inositol-P-ceramide D (C26) [endoplasmic reticulum]

429. isoamyl alcohol transport
   isoamylol [cytoplasm] <=> isoamylol [mitochondrion]

430. L-homoserine transport
   L-homoserine [extracellular] <=> L-homoserine [cytoplasm]

431. L-isoleucine transport
   L-isoleucine [mitochondrion] => L-isoleucine [cytoplasm]

432. phosphatidylcholine transport
   phosphatidylcholine [mitochondrion] <=> phosphatidylcholine [cytoplasm]

433. DNF3 flippase
   phosphatidylcholine [Golgi] <=> phosphatidylcholine [cytoplasm]

434. phosphatidylethanolamine transport
   phosphatidylethanolamine [cytoplasm] <=> phosphatidylethanolamine [mitochondrion]

435. phosphatidylethanolamine vacuolar transport
   phosphatidylethanolamine [cytoplasm] <=> phosphatidylethanolamine [vacuole]

436. tetracosanoyl-CoA transport
   tetracosanoyl-CoA [cytoplasm] <=> tetracosanoyl-CoA [endoplasmic reticulum]

437. D-glucosamine 6-phosphate uniport
   alpha-D-glucosamine 6-phosphate [extracellular] <=> alpha-D-glucosamine 6-phosphate [cytoplasm]

438. phospholipid translocation
   phospholipid [extracellular] <=> phospholipid [cytoplasm]

439. coenzyme A transport
   CoA [cytoplasm] => CoA [mitochondrion]

440. ceramide-3 (Phytosphingosine:n-C24:0OH) transport
   ceramide-3 (C24) [endoplasmic reticulum] <=> ceramide-3 (C24) [Golgi]

441. ceramide-2' (sphinganine:n-C26:0OH) transport
   ceramide-2' (C26) [endoplasmic reticulum] <=> ceramide-2' (C26) [Golgi]

442. ceramide-2' (sphinganine:n-C24:0OH) transport
   ceramide-2' (C24) [endoplasmic reticulum] <=> ceramide-2' (C24) [Golgi]

443. choline transport
   choline [extracellular] + H+ [extracellular] => choline [cytoplasm] + H+ [cytoplasm]

444. ceramide-3 (Phytosphingosine:n-C26:0OH) transport
   ceramide-3 (C26) [endoplasmic reticulum] <=> ceramide-3 (C26) [Golgi]

445. D-sorbitol transport
   D-glucitol [extracellular] <=> D-glucitol [cytoplasm]

446. 4-hydroxy-2-oxoglutarate transport
   4-hydroxy-2-oxoglutarate(2-) [cytoplasm] <=> 4-hydroxy-2-oxoglutarate(2-) [mitochondrion]

447. oxidized glutathione uniport
   glutathione disulfide [extracellular] => glutathione disulfide [cytoplasm]

448. steryl ester hydrolase
   H2O [cytoplasm] + zymosterol ester [cell envelope] => fatty acid [cell envelope] + zymosterol [cell envelope]

449. steryl ester hydrolase
   fecosterol ester [cell envelope] + H2O [cytoplasm] => fatty acid [cell envelope] + fecosterol [cell envelope]

450. L-leucine transport
   H+ [extracellular] + L-leucine [extracellular] <=> H+ [cytoplasm] + L-leucine [cytoplasm]

451. L-leucine transport
   H+ [vacuole] + L-leucine [cytoplasm] => H+ [cytoplasm] + L-leucine [vacuole]

452. L-leucine transport
   L-leucine [vacuole] <=> L-leucine [cytoplasm]

453. L-leucine transport
   H+ [vacuole] + L-leucine [vacuole] => H+ [cytoplasm] + L-leucine [cytoplasm]

454. oxidized thioredoxin transport
   YLR043C disulphide [cytoplasm] <=> YLR043C disulphide [peroxisome]

455. fatty acyl-CoA transport via ABC system
   ATP [peroxisome] + H2O [peroxisome] + oleoyl-CoA [cytoplasm] => ADP [peroxisome] + H+ [peroxisome] + oleoyl-CoA [peroxisome] + phosphate [peroxisome]

456. fatty acyl-CoA transport via ABC system
   ATP [peroxisome] + H2O [peroxisome] + octadec-9-ynoyl-CoA [cytoplasm] => ADP [peroxisome] + H+ [peroxisome] + octadec-9-ynoyl-CoA [peroxisome] + phosphate [peroxisome]

457. fad/FMN antiport
   FAD [cytoplasm] + FMN [mitochondrion] => FAD [mitochondrion] + FMN [cytoplasm]

458. water diffusion
   H2O [extracellular] <=> H2O [cytoplasm]

459. UTP transport
   FMN [mitochondrion] + H+ [cytoplasm] + UMP [mitochondrion] + UTP [cytoplasm] => FMN [cytoplasm] + H+ [mitochondrion] + UMP [cytoplasm] + UTP [mitochondrion]

460. L-tyrosine transport
   H+ [extracellular] + L-tyrosine [extracellular] <=> H+ [cytoplasm] + L-tyrosine [cytoplasm]

461. tyrosine transport
   H+ [cytoplasm] + L-tyrosine [cytoplasm] <=> H+ [peroxisome] + L-tyrosine [peroxisome]

462. tyrosine transport
   H+ [cytoplasm] + L-tyrosine [cytoplasm] <=> H+ [mitochondrion] + L-tyrosine [mitochondrion]

463. L-tyrosine transport
   L-tyrosine [vacuole] <=> L-tyrosine [cytoplasm]

464. L-tyrosine transport
   H+ [vacuole] + L-tyrosine [cytoplasm] => H+ [cytoplasm] + L-tyrosine [vacuole]

465. L-tyrosine transport
   H+ [vacuole] + L-tyrosine [vacuole] => H+ [cytoplasm] + L-tyrosine [cytoplasm]

466. urea transport
   2 H+ [extracellular] + urea [extracellular] <=> 2 H+ [cytoplasm] + urea [cytoplasm]

467. uracil transport
   H+ [extracellular] + uracil [extracellular] => H+ [cytoplasm] + uracil [cytoplasm]

468. 2-oxobutanoate transporter
   2-oxobutanoate [cytoplasm] <=> 2-oxobutanoate [mitochondrion]

469. L-serine transport
   H+ [extracellular] + L-serine [extracellular] <=> H+ [cytoplasm] + L-serine [cytoplasm]

470. L-serine transport
   L-serine [cytoplasm] <=> L-serine [endoplasmic reticulum]

471. serine transport
   H+ [cytoplasm] + L-serine [cytoplasm] <=> H+ [mitochondrion] + L-serine [mitochondrion]

472. ferroheme b transport
   ferroheme b [cytoplasm] <=> ferroheme b [mitochondrion]

473. fatty-acyl-ACP transport
   octadec-9-ynoyl-ACP [mitochondrion] => octadec-9-ynoyl-ACP [cytoplasm]

474. fatty-acyl-ACP transport
   cis-vaccenoyl-ACP [mitochondrion] => cis-vaccenoyl-ACP [cytoplasm]

475. fatty-acyl-ACP transport
   stearoyl-ACP [mitochondrion] => stearoyl-ACP [cytoplasm]

476. L-proline transport
   H+ [extracellular] + L-proline [extracellular] <=> H+ [cytoplasm] + L-proline [cytoplasm]

477. L-proline transport
   L-proline [cytoplasm] <=> L-proline [mitochondrion]

478. fatty-acyl-ACP transport
   palmitoyl-ACP [mitochondrion] => palmitoyl-ACP [cytoplasm]

479. PAP uniport
   adenosine 3',5'-bismonophosphate [extracellular] <=> adenosine 3',5'-bismonophosphate [cytoplasm]

480. adenosine 3',5'-bisphosphate transport
   adenosine 3',5'-bismonophosphate [cytoplasm] <=> adenosine 3',5'-bismonophosphate [mitochondrion]

481. fatty-acyl-ACP transport
   myristoyl-ACP [mitochondrion] => myristoyl-ACP [cytoplasm]

482. fatty-acyl-ACP transport
   lauroyl-ACP [mitochondrion] => lauroyl-ACP [cytoplasm]

483. N,N'-diformyldityrosine transport
   N,N'-diformyldityrosine [cytoplasm] => N,N'-diformyldityrosine [extracellular]

484. ammonia transport
   ammonium [cytoplasm] <=> ammonium [nucleus]

485. AMP transport
   AMP [cytoplasm] <=> AMP [peroxisome]

486. AMP transport
   AMP [nucleus] <=> AMP [cytoplasm]

487. L-lactate transport
   (S)-lactate [extracellular] + H+ [extracellular] => (S)-lactate [cytoplasm] + H+ [cytoplasm]

488. L-lactate transport
   (S)-lactate [cytoplasm] <=> (S)-lactate [mitochondrion]

489. NMN transport
   H+ [extracellular] + NMN [extracellular] => H+ [cytoplasm] + NMN [cytoplasm]

490. NMN transport
   H+ [cytoplasm] + NMN [cytoplasm] <=> H+ [mitochondrion] + NMN [mitochondrion]

491. NMN transport
   H+ [cytoplasm] + NMN [cytoplasm] <=> H+ [nucleus] + NMN [nucleus]

492. NMN transport
   H+ [cytoplasm] + NMN [cytoplasm] <=> H+ [peroxisome] + NMN [peroxisome]

493. O2 transport
   oxygen [cytoplasm] <=> oxygen [endoplasmic reticulum]

494. O2 transport
   oxygen [extracellular] <=> oxygen [cytoplasm]

495. L-alanine transport
   L-alanine [mitochondrion] => L-alanine [cytoplasm]

496. L-arabinoase transport
   L-arabinose [extracellular] <=> L-arabinose [cytoplasm]

497. L-arabinitol transport
   L-arabinitol [extracellular] <=> L-arabinitol [cytoplasm]

498. 2-isopropylmalate transport
   2-isopropylmalate [cytoplasm] <=> 2-isopropylmalate [mitochondrion]

499. 2-methyl-1-butanol transport
   2-methylbutanol [cytoplasm] <=> 2-methylbutanol [extracellular]

500. 2-methyl-1-butanol transport
   2-methylbutanol [cytoplasm] <=> 2-methylbutanol [mitochondrion]

501. 2-isopropylmalate transport
   2-isopropylmalate [cytoplasm] <=> 2-isopropylmalate [extracellular]

502. 2-methylbutanal transport
   2-methylbutanal [cytoplasm] <=> 2-methylbutanal [extracellular]

503. 2-methylbutanal transport
   2-methylbutanal [cytoplasm] <=> 2-methylbutanal [mitochondrion]

504. phosphate transport
   H+ [cytoplasm] + phosphate [cytoplasm] <=> H+ [peroxisome] + phosphate [peroxisome]

505. phosphate transport
   H+ [cytoplasm] + phosphate [cytoplasm] <=> H+ [nucleus] + phosphate [nucleus]

506. phenylacetaldehyde transport
   phenylacetaldehyde [cytoplasm] <=> phenylacetaldehyde [mitochondrion]

507. phenylacetaldehyde transport
   phenylacetaldehyde [cytoplasm] <=> phenylacetaldehyde [extracellular]

508. L-carnitine transport
   (R)-carnitine [mitochondrion] => (R)-carnitine [cytoplasm]

509. phosphate transport
   H+ [cytoplasm] + phosphate [cytoplasm] <=> H+ [vacuole] + phosphate [vacuole]

510. GDP transport
   GDP [cytoplasm] <=> GDP [nucleus]

511. hexadecenoate (n-C16:1) transport
   palmitoleate [extracellular] => palmitoleate [cytoplasm]

512. fatty acid transport
   palmitoleate [cytoplasm] => palmitoleate [peroxisome]

513. water diffusion
   H2O [cytoplasm] <=> H2O [peroxisome]

514. water diffusion
   H2O [cytoplasm] <=> H2O [vacuole]

515. water diffusion
   H2O [cytoplasm] <=> H2O [mitochondrion]

516. water diffusion
   H2O [cytoplasm] <=> H2O [nucleus]

517. water diffusion
   H2O [cytoplasm] <=> H2O [endoplasmic reticulum]

518. water diffusion
   H2O [cytoplasm] <=> H2O [Golgi]

519. octadecynoate (n-C18:2) transport
   linoleic acid [extracellular] => linoleic acid [cytoplasm]

520. fatty acid transport
   laurate [cytoplasm] => laurate [peroxisome]

521. chitin deacetylase
   chitin [cytoplasm] + H2O [cytoplasm] => acetate [cytoplasm] + chitosan [cell envelope] + H+ [cytoplasm]

522. PI4,5P2:YIL105C binding to TORC2 at plasma membrane
   1D-myo-inositol 4,5-bisphosphate:SLM1 [cytoplasm] <=> 1D-myo-inositol 4,5-bisphosphate:AVO1:AVO2:BIT61:LST8:SLM1:TOR2:TSC11 [cell envelope]

523. PI4,5P2:YNL047C binding to TORC2 at plasma membrane
   1D-myo-inositol 4,5-bisphosphate:SLM2 [cytoplasm] <=> 1D-myo-inositol 4,5-bisphosphate:AVO1:AVO2:BIT61:LST8:SLM2:TOR2:TSC11 [cell envelope]

524. IPC transport
   inositol-P-ceramide B' (C24) [Golgi] <=> inositol-P-ceramide B' (C24) [endoplasmic reticulum]

525. IPC transport
   inositol-P-ceramide B (C24) [Golgi] <=> inositol-P-ceramide B (C24) [endoplasmic reticulum]

526. lipid phosphate phosphatase
   1,2-diacylglycerol 3-diphosphate [cell envelope] + H2O [cytoplasm] => 2 H+ [cell envelope] + phosphate [cytoplasm] + phosphatidate [cell envelope]

527. IPC transport
   inositol-P-ceramide A (C24) [Golgi] <=> inositol-P-ceramide A (C24) [endoplasmic reticulum]

528. IPC transport
   inositol-P-ceramide B (C26) [Golgi] <=> inositol-P-ceramide B (C26) [endoplasmic reticulum]

529. IPC transport
   inositol-P-ceramide A (C26) [Golgi] <=> inositol-P-ceramide A (C26) [endoplasmic reticulum]

530. IPC transport
   inositol-P-ceramide C (C24) [Golgi] <=> inositol-P-ceramide C (C24) [endoplasmic reticulum]

531. palmitoylation of Ras(CaaX) proteins
   palmitoyl-CoA [cytoplasm] <=> CoA [endoplasmic reticulum] + palmitoylated Ras protein [endoplasmic reticulum]

532. panthetheine 4'-phosphate transport
   pantetheine 4'-phosphate [cytoplasm] <=> pantetheine 4'-phosphate [mitochondrion]

533. octadecenoate (n-C18:1) transport
   oleate [extracellular] => oleate [cytoplasm]

534. IPC transport
   inositol-P-ceramide D (C24) [Golgi] <=> inositol-P-ceramide D (C24) [endoplasmic reticulum]

535. CO2 transport
   CO2 [extracellular] <=> CO2 [cytoplasm]

536. CO2 transport
   CO2 [cytoplasm] <=> CO2 [mitochondrion]

537. coenzyme A transport
   CoA [cytoplasm] <=> CoA [nucleus]

538. coenzyme A transport
   CoA [cytoplasm] <=> CoA [endoplasmic reticulum]

539. NADH dehydrogenase, cytosolic/mitochondrial
   H+ [cytoplasm] + NADH [cytoplasm] + ubiquinone-6 [mitochondrion] => NAD [cytoplasm] + ubiquinol-6 [mitochondrion]

540. M(IP)2C transport
   inositol phosphomannosylinositol phosphoceramide C (C24) [Golgi] <=> inositol phosphomannosylinositol phosphoceramide C (C24) [endoplasmic reticulum]

541. DNF3 flippase
   phosphatidyl-L-serine [Golgi] <=> phosphatidyl-L-serine [cytoplasm]

542. phosphatidyl-L-serine transport
   phosphatidyl-L-serine [cytoplasm] <=> phosphatidyl-L-serine [mitochondrion]

543. phosphatidyl-L-serine transport
   phosphatidyl-L-serine [cytoplasm] <=> phosphatidyl-L-serine [vacuole]

544. DNF1 flippase
   phosphatidyl-L-serine [cytoplasm] <=> phosphatidyl-L-serine [cell envelope]

545. DNF3 flippase
   phosphatidylethanolamine [cytoplasm] <=> phosphatidylethanolamine [Golgi]

546. episterol transport
   episterol [extracellular] <=> episterol [cytoplasm]

547. M(IP)2C transport
   inositol phosphomannosylinositol phosphoceramide B' (C24) [Golgi] <=> inositol phosphomannosylinositol phosphoceramide B' (C24) [endoplasmic reticulum]

548. ethanolamine transport
   ethanolamine [extracellular] <=> ethanolamine [cytoplasm]

549. putrescine transport
   H+ [vacuole] + putrescine [cytoplasm] <=> H+ [cytoplasm] + putrescine [vacuole]

550. polyphosphatidylinositol phosphatase
   1-phosphatidyl-1D-myo-inositol 3,5-bisphosphate [cell envelope] + H2O [cytoplasm] <=> 1-phosphatidyl-1D-myo-inositol 3-phosphate [cell envelope] + 2 H+ [cell envelope] + phosphate [cytoplasm]

551. 1-phosphatidylinositol-3-phosphate 5-kinase
   1-phosphatidyl-1D-myo-inositol 3-phosphate [cell envelope] + ATP [cytoplasm] => 1-phosphatidyl-1D-myo-inositol 3,5-bisphosphate [cell envelope] + ADP [cytoplasm]

552. spermidine transport
   H+ [cytoplasm] + spermidine [extracellular] <=> H+ [extracellular] + spermidine [cytoplasm]

553. spermidine transport
   H+ [vacuole] + spermidine [cytoplasm] <=> H+ [cytoplasm] + spermidine [vacuole]

554. spermidine excretion
   spermidine [cytoplasm] => spermidine [extracellular]

555. deoxyhypusine synthase, cytosolic/mitochondrial
   H2O [cytoplasm] + spermidine [cytoplasm] + ubiquinone-6 [mitochondrion] => 4-aminobutanal [cytoplasm] + trimethylenediamine [cytoplasm] + ubiquinol-6 [mitochondrion]

556. 4-aminobutanal transport
   4-aminobutanal [cytoplasm] <=> 4-aminobutanal [mitochondrion]

557. glycerol transport
   glycerol [extracellular] + H+ [extracellular] <=> glycerol [cytoplasm] + H+ [cytoplasm]

558. glycerol transport via channel
   glycerol [cytoplasm] <=> glycerol [extracellular]

559. putrescine excretion
   putrescine [cytoplasm] => putrescine [extracellular]

560. putrescine transport
   H+ [cytoplasm] + putrescine [extracellular] <=> H+ [extracellular] + putrescine [cytoplasm]